Cysteine Metabolism in an organism or community that the file does not name
Subsystem of universe_cyanobacteria (cdanielmachado/carveme), a genome-scale metabolic model of an organism or community that the file does not name. It holds 20 reactions.
The model file names no subsystems; reactions are grouped by the subsystem or pathway that their identifiers have in BiGG, VMH, KEGG or MetaCyc, so a group may be only a fragment of its pathway.

- 3-Sulfino-L-alanine + 2-Oxoglutarate + H+ <-> 3-Sulfinopyruvate + L-Glutamate in the cytosol. 3-sulfino-alanine transaminase (irreversible) (EC 2.6.1.1), no gene assigned.
- Cys Gly + H2O -> L-Cysteine + Glycine in the cytosol. Alanyl aminopeptidase (cys-gly) (EC 3.4.11.1, 3.4.11.2, 3.4.11.23), no gene assigned.
- L-Cysteine + H2O -> Hydrogen sulfide + Ammonium + Pyruvate in the cytosol. Cysteine Desulfhydrase (EC 4.4.1.1, 4.4.1.28, 4.4.1.8), no gene assigned.
- O-Acetyl-L-serine + Hydrogen sulfide -> Acetate + L-Cysteine + H+ in the cytosol. Cysteine synthase (EC 2.5.1.47, 2.5.1.65), no gene assigned.
- L-Cysteine <-> L-Alanine + Sulfur in the cytosol. Cysteine desulfurase, no gene assigned.
- 2-Oxoglutarate + L-Cysteine -> L-Glutamate + Mercaptopyruvate in the cytosol. Cysteine transaminase (EC 2.6.1.1, 2.6.1.3), no gene assigned.
- Hydrogen cyanide + Mercaptopyruvate -> H+ + Pyruvate + Thiocyanate in the cytosol. 3-mercaptopyruvate sulfurtransferase (EC 2.8.1.2), no gene assigned.
- O-Acetyl-L-serine + Hydrogen sulfide -> Acetate + L-Cysteine + H+ in the cytosol. Cysteine synthase (EC 2.5.1.47, 2.5.1.65), no gene assigned.
- 3-Sulfino-L-alanine + 2-Oxoglutarate + H+ -> 3-Sulfinopyruvate + L-Glutamate in the cytosol. ASPA2, no gene assigned.
- D-Cysteine + H2O -> Hydrogen sulfide + Ammonium + Pyruvate in the cytosol. D-cysteine desulfhydrase (EC 4.4.1.15), no gene assigned.
- ATP + GTP + H2O + Sulfate -> Adenosine 5'-phosphosulfate + GDP + Phosphate + Diphosphate in the cytosol. Sulfate adenyltransferase (EC 2.7.7.4), no gene assigned.
- Adenosine 5'-phosphosulfate + ATP -> ADP + H+ + 3'-Phosphoadenylyl sulfate in the cytosol. Adenylyl-sulfate kinase (EC 2.7.1.25), no gene assigned.
- 3'-Phosphoadenylyl sulfate + Reduced thioredoxin -> 2 H+ + Adenosine 3',5'-bisphosphate + Sulfite + Oxidized thioredoxin in the cytosol. Phosphoadenylyl-sulfate reductase (thioredoxin) (EC 1.8.4.8), no gene assigned.
- H2O + Adenosine 3',5'-bisphosphate -> AMP + Phosphate in the cytosol. 3',5'-bisphosphate nucleotidase (EC 3.1.3.7, 3.1.3.97), no gene assigned.
- 5 H+ + 3 NADPH + Sulfite -> 3 H2O + Hydrogen sulfide + 3 NADP+ in the cytosol. Sulfite reductase (NADPH2) (EC 1.8.1.2), no gene assigned.
- Glutaredoxin (reduced) + 3'-Phosphoadenylyl sulfate -> Glutaredoxin (oxidized) + 2 H+ + Adenosine 3',5'-bisphosphate + Sulfite in the cytosol. Phosphoadenylyl-sulfate reductase (glutaredoxin) (EC 1.8.4.8), no gene assigned.
- Acetyl-CoA + L-Serine <-> O-Acetyl-L-serine + CoA in the cytosol. Serine O-acetyltransferase (EC 2.3.1.30), no gene assigned.
- O-Acetyl-L-serine + Reduced thioredoxin + Thiosulfate -> Acetate + L-Cysteine + H+ + Sulfite + Oxidized thioredoxin in the cytosol. Cysteine synthase  Thiosulfate (EC 2.5.1.47, 2.5.1.49, 4.2.99.8), no gene assigned.
- O-Acetyl-L-serine + Thiosulfate -> Acetate + S-Sulfo-L-cysteine in the cytosol. O-acetyl-L-serine sulfhydrylase (EC 2.5.1.47), no gene assigned.
- 2 Reduced glutathione + S-Sulfo-L-cysteine -> L-Cysteine + Oxidized glutathione + H+ + Sulfite in the cytosol. S-sulfo-L-cysteine sulfite lyase, no gene assigned.